A KEGG organism pathway
Organism: Natronosalvus rutilus (Prokaryotes > Archaea > Methanobacteriota > Natronosalvus) (part 5 of 6)
Derived from the reference map by orthology, which does not show that the pathway is active here.

## Further reactions
CMP <=> Cytidine. UTP + Cytidine <=> UDP + CMP (R00516). Catalysed by uridine kinase: udk.
CMP <=> Cytidine. GTP + Cytidine <=> GDP + CMP (R00517, EC 2.7.1.48). Catalysed by uridine kinase: udk.
CMP <=> Cytidine. dATP + Cytidine <=> dADP + CMP (R01548). Catalysed by uridine kinase: udk.
CMP <=> Cytidine. dGTP + Cytidine <=> dGDP + CMP (R02091). Catalysed by uridine kinase: udk.
CMP <=> Cytidine. dCTP + Cytidine <=> dCDP + CMP (R02371). Catalysed by uridine kinase: udk.
CMP <=> Cytidine. dUTP + Cytidine <=> dUDP + CMP (R02372). Catalysed by uridine kinase: udk.
CDP <=> CMP. ATP + CMP <=> ADP + CDP (R00512, EC 2.7.4.25). Catalysed by CMP/dCMP kinase: NGM29_09485.
dCTP <=> dUTP. dCTP + H2O <=> dUTP + Ammonia (R02325, EC 3.5.4.13). Catalysed by dCTP deaminase: dcd (NGM29_17825).
dUDP <=> dUMP. ATP + dUMP <=> ADP + dUDP (R02098, EC 2.7.4.9). Catalysed by dTMP kinase: tmk.
(S)-5-Amino-3-oxohexanoic acid <=> L-3-Aminobutyryl-CoA. (S)-5-Amino-3-oxohexanoic acid + Acetyl-CoA <=> L-3-Aminobutyryl-CoA + Acetoacetate (R10564, EC 2.3.1.247). Catalysed by 3-keto-5-aminohexanoate cleavage enzyme: NGM29_01205.
L-Serine <=> L-Cysteine. L-Serine + Hydrogen sulfide <=> L-Cysteine + H2O (R00891, EC 4.2.1.22). Catalysed by cystathionine beta-synthase: NGM29_05675.
L-Serine <=> 5,10-Methylenetetrahydromethanopterin. L-Serine + 5,6,7,8-Tetrahydromethanopterin <=> 5,10-Methylenetetrahydromethanopterin + Glycine + H2O (R09099, EC 2.1.2.1). Catalysed by glycine hydroxymethyltransferase: NGM29_13070.
Chitobiose <=> N-Acetyl-D-glucosamine. Chitobiose + H2O <=> 2 N-Acetyl-D-glucosamine (R00022, EC 3.2.1.52). Catalysed by beta-N-acetylhexosaminidase: NGM29_11745; hexosaminidase: NGM29_11770.
Heme <=> Heme O. Heme + H2O + trans,trans-Farnesyl diphosphate <=> Heme O + Diphosphate (R07411, EC 2.5.1.141). Catalysed by heme o synthase: NGM29_10345, NGM29_17600.
Heme O <=> Heme A. Heme O + H2O + 2 Acceptor <=> Heme A + 2 Reduced acceptor (R07412, EC 1.17.99.9). Catalysed by heme a synthase: NGM29_12940.
alpha-D-Ribose 1-phosphate <=> D-Ribose 5-phosphate (R01057, EC 5.4.2.2, 5.4.2.7). Catalysed by phosphomannomutase / phosphoglucomutase: glmM; phosphopentomutase: NGM29_07970.
UMP <=> Uridine. UMP + H2O <=> Uridine + Orthophosphate (R00963, EC 3.1.3.5). Catalysed by 5'/3'-nucleotidase: surE.
UMP <=> Uracil. UMP + Diphosphate <=> Uracil + 5-Phospho-alpha-D-ribose 1-diphosphate (R00966, EC 2.4.2.9). Catalysed by uracil phosphoribosyltransferase: upp (NGM29_04665).
UMP <=> Uridine. UTP + Uridine <=> UDP + UMP (R00967). Catalysed by uridine kinase: udk.
UMP <=> Uridine. GTP + Uridine <=> GDP + UMP (R00968, EC 2.7.1.48). Catalysed by uridine kinase: udk.
UMP <=> Uridine. ITP + Uridine <=> IDP + UMP (R00970). Catalysed by uridine kinase: udk.
UMP <=> Uridine. dGTP + Uridine <=> dGDP + UMP (R01880). Catalysed by uridine kinase: udk.
UMP <=> Uridine. dTTP + Uridine <=> dTDP + UMP (R02097). Catalysed by uridine kinase: udk.
UMP <=> Uridine. dCTP + Uridine <=> dCDP + UMP (R02327). Catalysed by uridine kinase: udk.
UMP <=> Uridine. dUTP + Uridine <=> dUDP + UMP (R02332). Catalysed by uridine kinase: udk.
Riboflavin <=> FMN. CTP + Riboflavin <=> CDP + FMN (R08574, EC 2.7.1.161). Catalysed by riboflavin kinase, archaea type: NGM29_09910.
Thiamin diphosphate <=> Thiamin triphosphate. Thiamin diphosphate + ADP <=> Thiamin triphosphate + AMP (R11319, EC 2.7.4.3). Catalysed by adenylate kinase: NGM29_09500.
Inositol 1-phosphate <=> myo-Inositol. Inositol 1-phosphate + H2O <=> myo-Inositol + Orthophosphate (R01185, EC 3.1.3.25). Catalysed by myo-inositol-1(or 4)-monophosphatase: NGM29_12050.
Links Ubiquinol and Ubiquinone. 2 Ubiquinol + Oxygen + 4 H+ <=> 2 Ubiquinone + 2 H2O + 4 H+ (R11325, EC 7.1.1.7). Catalysed by cytochrome bd ubiquinol oxidase subunit I: NGM29_05125; cytochrome bd ubiquinol oxidase subunit II: NGM29_05130.
D-Glucose + ADP-glucose <=> alpha,alpha-Trehalose. ADP-glucose + D-Glucose <=> alpha,alpha-Trehalose + ADP (R08946, EC 2.4.1.245). Catalysed by trehalose synthase: NGM29_19300.
UDP-glucose <=> alpha,alpha'-Trehalose 6-phosphate. UDP-glucose + alpha-D-Glucose 6-phosphate <=> UDP + alpha,alpha'-Trehalose 6-phosphate (R02737, EC 2.4.1.15). Catalysed by trehalose 6-phosphate synthase: NGM29_10045.
alpha,alpha'-Trehalose 6-phosphate <=> alpha,alpha-Trehalose. alpha,alpha'-Trehalose 6-phosphate + H2O <=> alpha,alpha-Trehalose + Orthophosphate (R02778, EC 3.1.3.12). Catalysed by trehalose 6-phosphate phosphatase: otsB (NGM29_10040).
Cellobiose <=> D-Glucose. Cellobiose + H2O <=> 2 D-Glucose (R00306, EC 3.2.1.21). Catalysed by beta-glucosidase: bglX, NGM29_12825.
Cellodextrin <=> Cellobiose. Cellodextrin + (n-2) H2O <=> (n-2) D-Glucose + Cellobiose (R02887, EC 3.2.1.21). Catalysed by beta-glucosidase: bglX, NGM29_12825.
beta-D-Glucoside <=> D-Glucose. beta-D-Glucoside + H2O <=> D-Glucose + ROH (R03527, EC 3.2.1.21). Catalysed by beta-glucosidase: bglX, NGM29_12825.
UDP-glucose <=> alpha,alpha-Trehalose. UDP-glucose + D-Glucose <=> alpha,alpha-Trehalose + UDP (R11306, EC 2.4.1.245). Catalysed by trehalose synthase: NGM29_19300.
D-Glucuronolactone <=> D-Glucarate. D-Glucuronolactone + NAD+ + 2 H2O <=> D-Glucarate + NADH + H+ (R02957, EC 1.2.1.3). Catalysed by aldehyde dehydrogenase (NAD+): NGM29_13130, NGM29_17075.
L-Arabinose <=> L-Arabinono-1,4-lactone. L-Arabinose + NAD+ <=> L-Arabinono-1,4-lactone + NADH + H+ (R01757, EC 1.1.1.376). Catalysed by L-arabinose 1-dehydrogenase [NAD(P)+]: NGM29_08730.
L-Arabinose <=> L-Arabinono-1,4-lactone. L-Arabinose + NADP+ <=> L-Arabinono-1,4-lactone + NADPH + H+ (R10787, EC 1.1.1.376). Catalysed by L-arabinose 1-dehydrogenase [NAD(P)+]: NGM29_08730.
Adenosyl cobyrinate hexaamide <=> Adenosyl cobinamide. Adenosyl cobyrinate hexaamide + (R)-1-Aminopropan-2-ol <=> Adenosyl cobinamide + H2O (R05226, EC 3.5.1.90). Catalysed by adenosylcobinamide hydrolase: NGM29_07805.
Indole-3-acetaldehyde <=> Indole-3-acetate. Indole-3-acetaldehyde + NAD+ + H2O <=> Indole-3-acetate + NADH + H+ (R02678, EC 1.2.1.3). Catalysed by aldehyde dehydrogenase (NAD+): NGM29_13130, NGM29_17075.
(Indol-3-yl)acetamide <=> Indole-3-acetate. (Indol-3-yl)acetamide + H2O <=> Indole-3-acetate + Ammonia (R03096, EC 3.5.1.4). Catalysed by amidase: NGM29_18225.
Phenylacetyl-CoA <=> Phenylacetic acid. Phenylacetyl-CoA + H2O <=> Phenylacetic acid + CoA (R09840, EC 3.1.2.-). Catalysed by acyl-CoA thioesterase: paaI (NGM29_09025).
L-Formylkynurenine <=> Formylanthranilate. L-Formylkynurenine + H2O <=> Formylanthranilate + L-Alanine (R03936, EC 3.7.1.3). Catalysed by kynureninase: kynU.
Anthranilate <=> L-Kynurenine. L-Kynurenine + H2O <=> Anthranilate + L-Alanine (R00987, EC 3.7.1.3). Catalysed by kynureninase: kynU.
3-Hydroxyanthranilate <=> Cinnavalininate. 2 3-Hydroxyanthranilate + 4 Oxygen <=> Cinnavalininate + 2 Superoxide + 2 Hydrogen peroxide + 2 H+ (R02670, EC 1.11.1.21). Catalysed by catalase-peroxidase: katG.
Nicotinate D-ribonucleotide <=> Nicotinate. Nicotinate D-ribonucleotide + Diphosphate + ADP + Orthophosphate <=> Nicotinate + 5-Phospho-alpha-D-ribose 1-diphosphate + ATP + H2O + H+ (R01724, EC 6.3.4.21). Catalysed by nicotinate phosphoribosyltransferase: NGM29_02575.
Nicotinate D-ribonucleotide <=> Nicotinate D-ribonucleoside. Nicotinate D-ribonucleotide + H2O <=> Nicotinate D-ribonucleoside + Orthophosphate (R03346, EC 3.1.3.5). Catalysed by 5'/3'-nucleotidase: surE.
NAD+ <=> NADP+. ATP + NAD+ <=> ADP + NADP+ (R00104, EC 2.7.1.23). Catalysed by NAD+ kinase: NGM29_17000, NGM29_18150.
dGDP <=> dGTP. dGTP + Pyruvate <=> dGDP + Phosphoenolpyruvate (R01858, EC 2.7.1.40). Catalysed by pyruvate kinase: pyk.
dCDP <=> dCMP. ATP + dCMP <=> ADP + dCDP (R01665, EC 2.7.4.25). Catalysed by CMP/dCMP kinase: NGM29_09485.
4-Methyl-2-oxopentanoate <=> L-Leucine. L-Leucine + H2O + NAD+ <=> 4-Methyl-2-oxopentanoate + Ammonia + NADH + H+ (R01088, EC 1.4.1.9). Catalysed by leucine dehydrogenase: NGM29_09130.
L-Alanine <=> Pyruvate. L-Alanine + NAD+ + H2O <=> Pyruvate + Ammonia + NADH + H+ (R00396, EC 1.4.1.1). Catalysed by alanine dehydrogenase: NGM29_01610, NGM29_04370.
2,3-Dihydroxytoluene <=> 2-Hydroxy-6-keto-2,4-heptadienoate. 2,3-Dihydroxytoluene + Oxygen <=> 2-Hydroxy-6-keto-2,4-heptadienoate (R04089, EC 1.13.11.2). Catalysed by catechol 2,3-dioxygenase: NGM29_08550.
Formate <=> CO2. Formate + NAD+ <=> H+ + CO2 + NADH (R00519, EC 1.17.1.9). Catalysed by formate dehydrogenase major subunit: fdhF (NGM29_09390).
4-Guanidinobutanamide <=> 4-Guanidinobutanoate. 4-Guanidinobutanamide + H2O <=> 4-Guanidinobutanoate + Ammonia (R03180, EC 3.5.1.4). Catalysed by amidase: NGM29_18225.
Indole <=> L-Tryptophan. L-Tryptophan + H2O <=> Indole + Pyruvate + Ammonia (R00673, EC 4.1.99.1). Catalysed by tryptophanase: NGM29_02830.
Indole <=> L-Tryptophan. L-Serine + Indole <=> L-Tryptophan + H2O (R00674, EC 4.2.1.20). Catalysed by tryptophan synthase alpha chain: trpA; tryptophan synthase beta chain: trpB.
D-Glucono-1,5-lactone <=> D-Glucose. D-Glucose + Quinone <=> D-Glucono-1,5-lactone + Hydroquinone (R00305, EC 1.1.5.9). Catalysed by glucose dehydrogenase: NGM29_00435.
D-Glucono-1,5-lactone <=> beta-D-Glucose. beta-D-Glucose + NAD+ <=> D-Glucono-1,5-lactone + NADH + H+ (R01520, EC 1.1.1.47). Catalysed by glucose 1-dehydrogenase: NGM29_03715, NGM29_18665.
D-Glucono-1,5-lactone <=> beta-D-Glucose. beta-D-Glucose + NADP+ <=> D-Glucono-1,5-lactone + NADPH + H+ (R01521, EC 1.1.1.47). Catalysed by glucose 1-dehydrogenase: NGM29_03715, NGM29_18665.
O-Phospho-L-serine <=> L-Cysteine. O-Phospho-L-serine + Hydrogen sulfide <=> L-Cysteine + Orthophosphate (R07274, EC 2.5.1.47). Catalysed by cysteine synthase: NGM29_14105, NGM29_16095.
Thiamine <=> 5-(2-Hydroxyethyl)-4-methylthiazole + 4-Amino-5-hydroxymethyl-2-methylpyrimidine. Thiamine + H2O <=> 4-Amino-5-hydroxymethyl-2-methylpyrimidine + 5-(2-Hydroxyethyl)-4-methylthiazole + H+ (R02133, EC 3.5.99.2). Catalysed by thiaminase (transcriptional activator TenA): tenA (NGM29_14210).
4-Amino-5-aminomethyl-2-methylpyrimidine <=> 4-Amino-5-hydroxymethyl-2-methylpyrimidine. 4-Amino-5-aminomethyl-2-methylpyrimidine + H2O <=> 4-Amino-5-hydroxymethyl-2-methylpyrimidine + Ammonia (R09993, EC 3.5.99.2). Catalysed by thiaminase (transcriptional activator TenA): tenA.
Thymidine <=> dTMP. ATP + Thymidine <=> ADP + dTMP (R01567, EC 2.7.1.21). Catalysed by thymidine kinase: NGM29_11530.
Thymidine <=> dTMP. dTMP + H2O <=> Thymidine + Orthophosphate (R01569, EC 3.1.3.5). Catalysed by 5'/3'-nucleotidase: surE.
3-Oxopimeloyl-CoA <=> Glutaryl-CoA. 3-Oxopimeloyl-CoA + CoA <=> Glutaryl-CoA + Acetyl-CoA (R05586, EC 2.3.1.16). Catalysed by acetyl-CoA acyltransferase: NGM29_05830, NGM29_09275.
Biotin <=> Biotinyl-5'-AMP. ATP + Biotin <=> Diphosphate + Biotinyl-5'-AMP (R01074, EC 6.3.4.15). Catalysed by BirA family transcriptional regulator, biotin operon repressor / biotin---[acetyl-CoA-carboxylase] ligase: NGM29_10025.
Biotinyl-5'-AMP <=> Holo-[carboxylase]. Biotinyl-5'-AMP + Apo-[carboxylase] <=> AMP + Holo-[carboxylase] (R05145, EC 6.3.4.15). Catalysed by BirA family transcriptional regulator, biotin operon repressor / biotin---[acetyl-CoA-carboxylase] ligase: NGM29_10025.
HCO3- <=> CO2. HCO3- + H+ <=> CO2 + H2O (R10092, EC 4.2.1.1). Catalysed by carbonic anhydrase: NGM29_03120.
Starch <=> alpha-D-Glucose. Starch + H2O <=> D-Glucose + Starch (R01790, EC 3.2.1.3). Catalysed by glucoamylase: NGM29_17650.
S-Adenosyl-L-homocysteine <=> S-Inosyl-L-homocysteine. S-Adenosyl-L-homocysteine + H2O <=> S-Inosyl-L-homocysteine + Ammonia (R00193, EC 3.5.4.28). Catalysed by 5-methylthioadenosine/S-adenosylhomocysteine deaminase: NGM29_00325, NGM29_01700.
4a-Hydroxytetrahydrobiopterin <=> Dihydrobiopterin. 4a-Hydroxytetrahydrobiopterin <=> Dihydrobiopterin + H2O (R04734, EC 4.2.1.96). Catalysed by 4a-hydroxytetrahydrobiopterin dehydratase: NGM29_01505.
Tetrahydrobiopterin <=> 7,8-Dihydrobiopterin. Tetrahydrobiopterin + NADP+ <=> 7,8-Dihydrobiopterin + NADPH + H+ (R11765, EC 1.5.1.3). Catalysed by dihydrofolate reductase: NGM29_14075.
Naringenin <=> Naringenin 7-O-beta-D-glucoside. Naringenin 7-O-beta-D-glucoside + H2O <=> Naringenin + beta-D-Glucose (R13081, EC 3.2.1.21). Catalysed by beta-glucosidase: bglX, NGM29_12825.
(S)-4-Hydroxymandelonitrile <=> Dhurrin. Dhurrin + H2O <=> (S)-4-Hydroxymandelonitrile + beta-D-Glucose (R10035, EC 3.2.1.21). Catalysed by beta-glucosidase: bglX, NGM29_12825.
Galactosylceramide <=> Sulfatide. Sulfatide + H2O <=> Galactosylceramide + Sulfate (R04856, EC 3.1.6.1). Catalysed by arylsulfatase: NGM29_11665.
Formaldehyde <=> Formate. Formaldehyde + NAD+ + H2O <=> Formate + NADH + H+ (R00604, EC 1.2.1.46). Catalysed by glutathione-independent formaldehyde dehydrogenase: NGM29_15820.
Molybdoenzyme molybdenum cofactor <=> Guanylyl molybdenum cofactor. Molybdoenzyme molybdenum cofactor + GTP <=> Guanylyl molybdenum cofactor + Diphosphate (R11581, EC 2.7.7.77). Catalysed by molybdenum cofactor guanylyltransferase: NGM29_10255.
gamma-L-Glutamyl-L-cysteine <=> Bis-gamma-glutamylcystine. 2 gamma-L-Glutamyl-L-cysteine + NADP+ <=> Bis-gamma-glutamylcystine + NADPH + H+ (R02742, EC 1.8.1.13). Catalysed by bis-gamma-glutamylcystine reductase: NGM29_06815.
Propanoate <=> Propanoyl-CoA. ATP + Propanoate + CoA <=> ADP + Orthophosphate + Propanoyl-CoA (R00920, EC 6.2.1.13). Catalysed by acetate---CoA ligase (ADP-forming): NGM29_16725, NGM29_18795.
Propanoate <=> Propanoyl-CoA. ATP + Propanoate + CoA <=> AMP + Diphosphate + Propanoyl-CoA (R00925, EC 6.2.1.1). Catalysed by acetyl-CoA synthetase: acs, NGM29_13800.
myo-Inositol 4-phosphate <=> myo-Inositol. myo-Inositol 4-phosphate + H2O <=> myo-Inositol + Orthophosphate (R01186, EC 3.1.3.25). Catalysed by myo-inositol-1(or 4)-monophosphatase: NGM29_12050.
4-Aminobutyraldehyde <=> 4-Aminobutanoate. 4-Aminobutyraldehyde + NADP+ + H2O <=> 4-Aminobutanoate + NADPH + H+ (R01986, EC 1.2.1.3). Catalysed by aldehyde dehydrogenase (NAD+): NGM29_13130, NGM29_17075.
4-Aminobutyraldehyde <=> 4-Aminobutanoate. 4-Aminobutyraldehyde + NAD+ + H2O <=> 4-Aminobutanoate + NADH + H+ (R02549, EC 1.2.1.3). Catalysed by aldehyde dehydrogenase (NAD+): NGM29_13130, NGM29_17075.
3,4-Dihydroxymandelaldehyde <=> 3,4-Dihydroxyphenylethyleneglycol. 3,4-Dihydroxyphenylethyleneglycol + NAD+ <=> 3,4-Dihydroxymandelaldehyde + NADH + H+ (R04880, EC 1.1.1.1). Catalysed by alcohol dehydrogenase: NGM29_18850.
Creatinine <=> Creatine. Creatinine + H2O <=> Creatine (R01884, EC 3.5.2.10). Catalysed by creatinine amidohydrolase: NGM29_16325, NGM29_18475.
Creatinine <=> N-Methylhydantoin. Creatinine + H2O <=> N-Methylhydantoin + Ammonia (R02922, EC 3.5.4.21). Catalysed by cytosine/creatinine deaminase: NGM29_18590.
N-Methylhydantoin <=> N-Carbamoylsarcosine. ATP + N-Methylhydantoin + 2 H2O <=> ADP + Orthophosphate + N-Carbamoylsarcosine (R03187, EC 3.5.2.14). Catalysed by N-methylhydantoinase A: NGM29_04340, NGM29_19890; N-methylhydantoinase B: NGM29_04335, NGM29_19885.
sn-Glycerol 3-phosphate <=> Glycerol. ATP + Glycerol <=> ADP + sn-Glycerol 3-phosphate (R00847, EC 2.7.1.30). Catalysed by glycerol kinase: glpK (NGM29_09930).
sn-Glycerol 3-phosphate <=> Glycerone phosphate. sn-Glycerol 3-phosphate + FAD <=> Glycerone phosphate + FADH2 (R00848, EC 1.1.5.3). Catalysed by glycerol-3-phosphate dehydrogenase: glpA (NGM29_09935); glycerol-3-phosphate dehydrogenase subunit B: glpB (NGM29_09940); glycerol-3-phosphate dehydrogenase subunit C: NGM29_09945.
1,2-Diacyl-3-alpha-D-glucosyl-sn-glycerol <=> alpha-Kojibiosyldiacylglycerol. UDP-glucose + 1,2-Diacyl-3-alpha-D-glucosyl-sn-glycerol <=> UDP + alpha-Kojibiosyldiacylglycerol (R05164, EC 2.4.1.208). Catalysed by 1,2-diacylglycerol-3-alpha-glucose alpha-1,2-glucosyltransferase: NGM29_11930.
Globotriaosylceramide <=> Globoside. H2O + Globoside <=> N-Acetyl-D-galactosamine + Globotriaosylceramide (R05963, EC 3.2.1.52). Catalysed by hexosaminidase: NGM29_11770.
GM3 <=> GM2. GM2 + H2O <=> GM3 + N-Acetyl-D-galactosamine (R06004, EC 3.2.1.52). Catalysed by hexosaminidase: NGM29_11770.
4-Deoxy-L-threo-hex-4-enopyranuronate <=> 5-Dehydro-4-deoxy-D-glucuronate (R13196, EC 4.2.99.25). Catalysed by unsaturated pyranuronate lyase: NGM29_04260.
D-Glucose 6-phosphate <=> D-Glucose. ATP + D-Glucose <=> ADP + D-Glucose 6-phosphate (R00299, EC 2.7.1.2). Catalysed by glucokinase: NGM29_05530, NGM29_05875, NGM29_09250.
D-Glucose 6-phosphate <=> D-Fructose 6-phosphate (R00771, EC 5.3.1.9). Catalysed by glucose-6-phosphate isomerase: NGM29_04570.
Lactosylceramide sulfate <=> Gangliotriaosylceramide-II3 sulfate. Gangliotriaosylceramide-II3 sulfate + H2O <=> Lactosylceramide sulfate + N-Acetyl-D-galactosamine (R12963, EC 3.2.1.52). Catalysed by hexosaminidase: NGM29_11770.
Glutathione <=> Cys-Gly. Glutathione + H2O <=> Cys-Gly + L-Glutamate (R00494, EC 3.4.19.13). Catalysed by gamma-glutamyltranspeptidase / glutathione hydrolase: ggt (NGM29_06105), NGM29_11410.
Glutathione <=> (5-L-Glutamyl)-L-amino acid. Glutathione + L-Amino acid <=> Cys-Gly + (5-L-Glutamyl)-L-amino acid (R01262, EC 2.3.2.2). Catalysed by gamma-glutamyltranspeptidase / glutathione hydrolase: ggt, NGM29_11410.
R-S-Glutathione <=> R-S-Cysteinylglycine. R-S-Glutathione + H2O <=> R-S-Cysteinylglycine + L-Glutamate (R03916, EC 2.3.2.2). Catalysed by gamma-glutamyltranspeptidase / glutathione hydrolase: ggt, NGM29_11410.
L-Asparagine <=> L-Aspartate. L-Asparagine + H2O <=> L-Aspartate + Ammonia (R00485, EC 3.5.1.1). Catalysed by L-asparaginase / beta-aspartyl-peptidase: NGM29_04295.
L-Asparagine <=> L-Aspartate. ATP + L-Aspartate + L-Glutamine + H2O <=> AMP + Diphosphate + L-Asparagine + L-Glutamate (R00578, EC 6.3.5.4). Catalysed by asparagine synthase (glutamine-hydrolysing): NGM29_01350, asnB (NGM29_02070), NGM29_12290, NGM29_14850.
ITP <=> IDP. ITP + H2O <=> IDP + Orthophosphate (R00719, EC 3.6.1.73). Catalysed by inosine/xanthosine triphosphatase: yjjX (NGM29_17425).
ITP <=> IMP. ITP + H2O <=> IMP + Diphosphate (R00720, EC 3.6.1.66). Catalysed by XTP/dITP diphosphohydrolase: rdgB.
ITP <=> IDP. ATP + IDP <=> ADP + ITP (R00722, EC 2.7.4.6). Catalysed by nucleoside-diphosphate kinase: ndk.
Ethanol <=> Acetaldehyde. Ethanol + NAD+ <=> Acetaldehyde + NADH + H+ (R00754, EC 1.1.1.1). Catalysed by alcohol dehydrogenase: NGM29_18850.
ADP-ribose <=> D-Ribose 5-phosphate. ADP-ribose + H2O <=> AMP + D-Ribose 5-phosphate (R01054, EC 3.6.1.13, 3.6.1.-). Catalysed by ADP-ribose diphosphatase: NGM29_01565, NGM29_02875.
O-Acetyl-L-homoserine <=> L-Homocysteine. O-Acetyl-L-homoserine + Hydrogen sulfide <=> L-Homocysteine + Acetate (R01287, EC 2.5.1.49). Catalysed by O-acetylhomoserine (thiol)-lyase: NGM29_02350, NGM29_11545.
5-Methylcytosine <=> Thymine. 5-Methylcytosine + H2O <=> Thymine + Ammonia (R01411, EC 3.5.4.1). Catalysed by cytosine/creatinine deaminase: NGM29_18590.
D-Xylose <=> D-Xylonolactone. D-Xylose + NAD+ <=> D-Xylonolactone + NADH + H+ (R01429, EC 1.1.1.121, 1.1.1.175). Catalysed by D-xylose 1-dehydrogenase (NADP+, D-xylono-1,5-lactone-forming): NGM29_17795.
D-Xylose <=> D-Xylonolactone. D-Xylose + NADP+ <=> D-Xylonolactone + NADPH + H+ (R01430, EC 1.1.1.179). Catalysed by D-xylose 1-dehydrogenase (NADP+, D-xylono-1,5-lactone-forming): NGM29_17795.
D-Xylose <=> D-Xylono-1,4-lactone. D-Xylose + NADP+ <=> D-Xylono-1,4-lactone + NADPH + H+ (R12643, EC 1.1.1.424). Catalysed by D-xylose 1-dehydrogenase (NADP+, D-xylono-1,4-lactone-forming): NGM29_12785.
Cob(I)alamin <=> Cobamide coenzyme. ATP + Cob(I)alamin <=> Triphosphate + Cobamide coenzyme (R01492, EC 2.5.1.17). Catalysed by cob(I)alamin adenosyltransferase: NGM29_11560; cob(I)alamin adenosyltransferase: NGM29_14495.
Deoxycytidine <=> dCMP. dCMP + H2O <=> Deoxycytidine + Orthophosphate (R01664, EC 3.1.3.5). Catalysed by 5'/3'-nucleotidase: surE.
Pyridoxal <=> Pyridoxine. Pyridoxine + NADP+ <=> Pyridoxal + NADPH + H+ (R01708, EC 1.1.1.65). Catalysed by pyridoxine 4-dehydrogenase: NGM29_04110.
O-Acetyl-L-homoserine <=> L-Homoserine. Acetyl-CoA + L-Homoserine <=> CoA + O-Acetyl-L-homoserine (R01776, EC 2.3.1.31). Catalysed by homoserine O-acetyltransferase/O-succinyltransferase: metX.
O-Acetyl-L-homoserine <=> L-Homocysteine. O-Acetyl-L-homoserine + Thiosulfate + Thioredoxin + H+ <=> L-Homocysteine + Sulfite + Thioredoxin disulfide + Acetate (R02026). Catalysed by O-acetylhomoserine (thiol)-lyase: NGM29_02350, NGM29_11545.
Imidazole-4-acetaldehyde <=> Imidazole-4-acetate. Imidazole-4-acetaldehyde + NAD+ + H2O <=> Imidazole-4-acetate + NADH + H+ (R04065, EC 1.2.1.3). Catalysed by aldehyde dehydrogenase (NAD+): NGM29_13130, NGM29_17075.
Nicotinamide-beta-riboside <=> Nicotinamide D-ribonucleotide. Nicotinamide D-ribonucleotide + H2O <=> Nicotinamide-beta-riboside + Orthophosphate (R02323, EC 3.1.3.5). Catalysed by 5'/3'-nucleotidase: surE.
Nicotinamide D-ribonucleotide <=> NAD+. ATP + Nicotinamide D-ribonucleotide <=> Diphosphate + NAD+ (R00137, EC 2.7.7.1). Catalysed by nicotinamide-nucleotide adenylyltransferase: NGM29_16630.
Nicotinamide D-ribonucleotide <=> Nicotinate D-ribonucleotide. Nicotinamide D-ribonucleotide + H2O <=> Nicotinate D-ribonucleotide + Ammonia (R02322, EC 3.5.1.42). Catalysed by nicotinamide-nucleotide amidase: NGM29_17575.
Deoxycytidine <=> Deoxyuridine. Deoxycytidine + H2O <=> Deoxyuridine + Ammonia (R02485, EC 3.5.4.5). Catalysed by cytidine deaminase: cdd.
Deoxyuridine <=> dUMP. ATP + Deoxyuridine <=> ADP + dUMP (R02099, EC 2.7.1.21). Catalysed by thymidine kinase: NGM29_11530.
Deoxyuridine <=> dUMP. dUMP + H2O <=> Deoxyuridine + Orthophosphate (R02102, EC 3.1.3.5). Catalysed by 5'/3'-nucleotidase: surE.
Deoxyuridine <=> Uracil. Deoxyuridine + Orthophosphate <=> Uracil + 2-Deoxy-D-ribose 1-phosphate (R02484, EC 2.4.2.3). Catalysed by uridine phosphorylase: NGM29_12735.
(R)-S-Lactoylglutathione <=> Methylglyoxal. (R)-S-Lactoylglutathione <=> Glutathione + Methylglyoxal (R02530, EC 4.4.1.5). Catalysed by lactoylglutathione lyase: NGM29_07270.
beta-D-Fructose 6-phosphate <=> alpha-D-Glucose 6-phosphate. alpha-D-Glucose 6-phosphate <=> beta-D-Fructose 6-phosphate (R02740, EC 5.3.1.9). Catalysed by glucose-6-phosphate isomerase: NGM29_04570.
2-Deoxy-D-ribose 1-phosphate <=> 2-Deoxy-D-ribose 5-phosphate (R02749, EC 5.4.2.7). Catalysed by phosphopentomutase: NGM29_07970.
2-Deoxy-D-ribose 5-phosphate <=> D-Glyceraldehyde 3-phosphate. 2-Deoxy-D-ribose 5-phosphate <=> D-Glyceraldehyde 3-phosphate + Acetaldehyde (R01066, EC 4.1.2.4). Catalysed by deoxyribose-phosphate aldolase: deoC (NGM29_15720).
3-Oxoacyl-[acyl-carrier protein] <=> (3R)-3-Hydroxyacyl-[acyl-carrier protein]. (3R)-3-Hydroxyacyl-[acyl-carrier protein] + NADP+ <=> 3-Oxoacyl-[acyl-carrier protein] + NADPH + H+ (R02767, EC 1.1.1.100). Catalysed by 3-oxoacyl-[acyl-carrier protein] reductase: NGM29_11755, NGM29_18940.
XTP <=> Xanthosine 5'-phosphate. XTP + H2O <=> Xanthosine 5'-phosphate + Diphosphate (R02720, EC 3.6.1.66). Catalysed by XTP/dITP diphosphohydrolase: rdgB.
4-Trimethylammoniobutanal <=> 4-Trimethylammoniobutanoate. 4-Trimethylammoniobutanal + NAD+ + H2O <=> 4-Trimethylammoniobutanoate + NADH + H+ (R03283, EC 1.2.1.3). Catalysed by aldehyde dehydrogenase (NAD+): NGM29_13130, NGM29_17075.
2',3'-Cyclic AMP <=> 3'-AMP. 2',3'-Cyclic AMP + H2O <=> 3'-AMP (R03537, EC 3.1.4.16). Catalysed by 2',3'-cyclic-nucleotide 2'-phosphodiesterase / 3'-nucleotidase: NGM29_17910.
3'-AMP <=> Adenosine. 3'-AMP + H2O <=> Adenosine + Orthophosphate (R01562, EC 3.1.3.6). Catalysed by 2',3'-cyclic-nucleotide 2'-phosphodiesterase / 3'-nucleotidase: NGM29_17910; 5'/3'-nucleotidase: surE.
2',3'-Cyclic UMP <=> 3'-UMP. 2',3'-Cyclic UMP + H2O <=> 3'-UMP (R03538, EC 3.1.4.16). Catalysed by 2',3'-cyclic-nucleotide 2'-phosphodiesterase / 3'-nucleotidase: NGM29_17910.
3'-UMP <=> Uridine. 3'-UMP + H2O <=> Uridine + Orthophosphate (R01877, EC 3.1.3.6). Catalysed by 2',3'-cyclic-nucleotide 2'-phosphodiesterase / 3'-nucleotidase: NGM29_17910; 5'/3'-nucleotidase: surE.
Carbamate <=> Carbamoyl phosphate. ATP + Carbamate <=> ADP + Carbamoyl phosphate (R01395, EC 6.3.5.5). Catalysed by carbamoyl-phosphate synthase large subunit: carB; carbamoyl-phosphate synthase small subunit: carA.
L-Selenocysteine <=> L-Alanine + Hydrogen selenide. L-Selenocysteine + Reduced acceptor <=> Hydrogen selenide + L-Alanine + Acceptor (R03599, EC 4.4.1.16). Catalysed by cysteine desulfurase / selenocysteine lyase: NGM29_00685.
Selenophosphoric acid <=> L-Selenocysteinyl-tRNA(Sec). L-Seryl-tRNA(Sec) + Selenophosphoric acid <=> L-Selenocysteinyl-tRNA(Sec) + Orthophosphate (R08219, EC 2.9.1.1). Catalysed by L-seryl-tRNA(Ser) seleniumtransferase: NGM29_11800.
Glutaminyl-tRNA <=> L-Glutamyl-tRNA(Gln). Glutaminyl-tRNA + L-Glutamate + Orthophosphate + ADP <=> L-Glutamyl-tRNA(Gln) + L-Glutamine + ATP + H2O (R03905, EC 6.3.5.7). Catalysed by aspartyl-tRNA(Asn)/glutamyl-tRNA(Gln) amidotransferase subunit A: NGM29_10685, gatA (NGM29_14860), NGM29_18470; aspartyl-tRNA(Asn)/glutamyl-tRNA(Gln) amidotransferase subunit B: gatB (NGM29_16575); aspartyl-tRNA(Asn)/glutamyl-tRNA(Gln) amidotransferase subunit C: gatC (NGM29_14855); glutamyl-tRNA(Gln) amidotransferase subunit E: gatE (NGM29_15160); glutamyl-tRNA(Gln) amidotransferase subunit D: gatD (NGM29_15670).
2',3'-Cyclic CMP <=> 3'-CMP. 2',3'-Cyclic CMP + H2O <=> 3'-CMP (R03929, EC 3.1.4.16). Catalysed by 2',3'-cyclic-nucleotide 2'-phosphodiesterase / 3'-nucleotidase: NGM29_17910.
3'-CMP <=> Cytidine. 3'-CMP + H2O <=> Cytidine + Orthophosphate (R02370, EC 3.1.3.6). Catalysed by 2',3'-cyclic-nucleotide 2'-phosphodiesterase / 3'-nucleotidase: NGM29_17910; 5'/3'-nucleotidase: surE.
Globoside <=> alpha-D-Galactosyl-(1->4)-beta-D-galactosyl-(1->4)-beta-D-glucosyl-(1<->1)-ceramide. alpha-D-Galactosyl-(1->4)-beta-D-galactosyl-(1->4)-beta-D-glucosyl-(1<->1)-ceramide + N-Acetyl-D-galactosamine <=> Globoside + H2O (R04184, EC 3.2.1.52). Catalysed by hexosaminidase: NGM29_11770.
N-Acetyl-D-galactosaminyl-(N-acetylneuraminyl)-D-galactosyl-D-glucosylceramide <=> GM3. N-Acetyl-D-galactosaminyl-(N-acetylneuraminyl)-D-galactosyl-D-glucosylceramide + H2O <=> GM3 + N-Acetyl-D-galactosamine (R04586, EC 3.2.1.52). Catalysed by hexosaminidase: NGM29_11770.
5-Hydroxyindoleacetaldehyde <=> 5-Hydroxyindoleacetate. 5-Hydroxyindoleacetaldehyde + NAD+ + H2O <=> 5-Hydroxyindoleacetate + H+ + NADH (R04903, EC 1.2.1.3). Catalysed by aldehyde dehydrogenase (NAD+): NGM29_13130, NGM29_17075.
Se-Methyl-L-selenocysteine <=> Methaneselenol. Se-Methyl-L-selenocysteine + H2O <=> Pyruvate + Ammonia + Methaneselenol (R09366, EC 4.4.1.1). Catalysed by cystathionine gamma-lyase: NGM29_13500, NGM29_14825.
Selenohomocysteine <=> L-Selenomethionine. Selenohomocysteine + 5-Methyltetrahydropteroyltri-L-glutamate <=> L-Selenomethionine + Tetrahydropteroyltri-L-glutamate (R09365, EC 2.1.1.14). Catalysed by 5-methyltetrahydropteroyltriglutamate--homocysteine methyltransferase: NGM29_08555, NGM29_10495, NGM29_13535, NGM29_13540.
L-Selenomethionine <=> Methaneselenol. L-Selenomethionine + H2O <=> Methaneselenol + Ammonia + 2-Oxobutanoate (R04770, EC 4.4.1.1). Catalysed by cystathionine gamma-lyase: NGM29_13500, NGM29_14825.
L-Selenomethionine <=> Selenomethionyl-tRNA(Met). ATP + L-Selenomethionine + tRNA(Met) <=> AMP + Diphosphate + Selenomethionyl-tRNA(Met) (R04773, EC 6.1.1.10). Catalysed by methionyl-tRNA synthetase: metG (NGM29_07915).
GA2 <=> Lactosylceramide. GA2 + H2O <=> Lactosylceramide + N-Acetyl-D-galactosamine (R03492, EC 3.2.1.52). Catalysed by hexosaminidase: NGM29_11770.
2',3'-Cyclic GMP <=> Guanosine 3'-phosphate. 2',3'-Cyclic GMP + H2O <=> Guanosine 3'-phosphate (R05135, EC 3.1.4.16). Catalysed by 2',3'-cyclic-nucleotide 2'-phosphodiesterase / 3'-nucleotidase: NGM29_17910.
Guanosine 3'-phosphate <=> Guanosine. Guanosine 3'-phosphate + H2O <=> Guanosine + Orthophosphate (R02148, EC 3.1.3.6). Catalysed by 2',3'-cyclic-nucleotide 2'-phosphodiesterase / 3'-nucleotidase: NGM29_17910; 5'/3'-nucleotidase: surE.
trans-3-Chloroacrylic acid <=> trans-3-Chloroallyl aldehyde. trans-3-Chloroallyl aldehyde + H2O <=> trans-3-Chloroacrylic acid + 2 H+ (R05237, EC 1.2.1.3). Catalysed by aldehyde dehydrogenase (NAD+): NGM29_13130, NGM29_17075.
trans-3-Chloroallyl aldehyde <=> trans-3-Chloro-2-propene-1-ol. trans-3-Chloro-2-propene-1-ol + NAD+ <=> trans-3-Chloroallyl aldehyde + NADH + H+ (R05233, EC 1.1.1.1). Catalysed by alcohol dehydrogenase: NGM29_18850.
cis-3-Chloroacrylic acid <=> cis-3-Chloroallyl aldehyde. cis-3-Chloroallyl aldehyde + H2O <=> cis-3-Chloroacrylic acid + 2 H+ (R05238, EC 1.2.1.3). Catalysed by aldehyde dehydrogenase (NAD+): NGM29_13130, NGM29_17075.
cis-3-Chloroallyl aldehyde <=> cis-3-Chloro-2-propene-1-ol. cis-3-Chloro-2-propene-1-ol + NAD+ <=> cis-3-Chloroallyl aldehyde + NADH + H+ (R05234, EC 1.1.1.1). Catalysed by alcohol dehydrogenase: NGM29_18850.
Chloroacetic acid <=> Chloroacetaldehyde. Chloroacetaldehyde + NAD+ + H2O <=> Chloroacetic acid + NADH + H+ (R05286, EC 1.2.1.3). Catalysed by aldehyde dehydrogenase (NAD+): NGM29_13130, NGM29_17075.
Chloroacetic acid <=> Glycolate. Chloroacetic acid + H2O <=> Glycolate + Hydrochloric acid (R05287, EC 3.8.1.2). Catalysed by 2-haloacid dehalogenase: NGM29_16515.
4-Chlorocatechol <=> 5-Chloro-2-hydroxymuconic semialdehyde. 4-Chlorocatechol + Oxygen <=> 5-Chloro-2-hydroxymuconic semialdehyde (R05406, EC 1.13.11.2). Catalysed by catechol 2,3-dioxygenase: NGM29_08550.
L-Allothreonine <=> Glycine. L-Allothreonine <=> Glycine + Acetaldehyde (R06171, EC 4.1.2.48). Catalysed by threonine aldolase: ltaE.
(R)-Lipoate <=> Lipoyl-AMP. ATP + (R)-Lipoate <=> Diphosphate + Lipoyl-AMP (R07770, EC 6.3.1.20). Catalysed by lipoate---protein ligase: NGM29_06785.
Linamarin <=> Acetone cyanohydrin. Linamarin + H2O <=> Acetone cyanohydrin + beta-D-Glucose (R10040, EC 3.2.1.21). Catalysed by beta-glucosidase: bglX, NGM29_12825.
Propan-2-ol <=> Acetone. Propan-2-ol + NAD+ <=> Acetone + NADH + H+ (R10703, EC 1.1.1.-). Catalysed by NAD+-dependent secondary alcohol dehydrogenase Adh1: NGM29_07420.
(S)-2-Aminobutanoate <=> 2-Oxobutanoate. (S)-2-Aminobutanoate + 2-Oxoglutarate <=> 2-Oxobutanoate + L-Glutamate (R10991, EC 2.6.1.42). Catalysed by branched-chain amino acid aminotransferase: NGM29_09545, NGM29_15605.
(R)-Lipoate <=> Enzyme N6-(lipoyl)lysine. ATP + (R)-Lipoate + [Lipoyl-carrier protein]-L-lysine <=> Protein N6-(lipoyl)lysine + AMP + Diphosphate (R11143, EC 6.3.1.20). Catalysed by lipoate---protein ligase: NGM29_06785.
(R)-Lipoate <=> Lipoylprotein. ATP + (R)-Lipoate + Glycine cleavage system H <=> Lipoylprotein + AMP + Diphosphate (R12433, EC 6.3.1.20). Catalysed by lipoate---protein ligase: NGM29_06785.
Dihydrolipoate <=> Dihydrolipoyl-AMP. ATP + Dihydrolipoate <=> Dihydrolipoyl-AMP + Diphosphate (R12434). Catalysed by lipoate---protein ligase: NGM29_06785.
Daidzin <=> Daidzein. Daidzin + H2O <=> Daidzein + beta-D-Glucose (R13051, EC 3.2.1.21). Catalysed by beta-glucosidase: bglX, NGM29_12825.

## Other genes on the map
ahaH (NGM29_04645): ATP synthase archaeal subunit H [K02107]
NGM29_04615: ATP synthase subunit A [K02117; EC 7.1.2.2, 7.2.2.1]
NGM29_04610: ATP synthase subunit B [K02118]
NGM29_04625: V-type ATP synthase subunit C [K02119]
NGM29_05030: V-type ATP synthase subunit D [K02120]
NGM29_04630: V-type ATP synthase subunit E [K02121]
NGM29_04620: V-type ATP synthase subunit F [K02122]
NGM29_04640: V-type ATP synthase subunit I [K02123]
NGM29_04635: hypothetical protein [K02124]
NGM29_11365: cbb3-type cytochrome c oxidase subunit I [K02274; EC 7.1.1.9]
NGM29_11590: cbb3-type cytochrome c oxidase subunit I [K02274; EC 7.1.1.9]
coxB (NGM29_09515): cytochrome c oxidase subunit II [K02275; EC 7.1.1.9]
coxB (NGM29_11370): cytochrome c oxidase subunit II [K02275; EC 7.1.1.9]
NGM29_11585: cytochrome C oxidase subunit II [K02275; EC 7.1.1.9]
NGM29_11355: heme-copper oxidase subunit III [K02276; EC 7.1.1.9]
NGM29_08715: cytochrome C oxidase subunit IV family protein [K02277; EC 7.1.1.9]
NGM29_10785: 2Fe-2S iron-sulfur cluster-binding protein [K02639]
NGM29_05465: FAD-dependent oxidoreductase [K03885; EC 1.6.5.9]
NGM29_07345: NAD(P)/FAD-dependent oxidoreductase [K03885; EC 1.6.5.9]
NGM29_09520: cbb3-type cytochrome c oxidase subunit I [K15408; EC 7.1.1.9]

Name of this pathway: Metabolic pathways - Natronosalvus rutilus
KEGG pathway sawl01100
